One subsystem of 2807624.3 (emmamglass/PATHGENN), a genome-scale metabolic model of Staphylococcus sp. SM9054: 3 reactions and 1 gene.
The model file names no subsystems; reactions are grouped by the subsystem or pathway that their identifiers have in BiGG, VMH, KEGG or MetaCyc, so a group may be only a fragment of its pathway.
The model names genes by KEGG entries, such as sau:SA2348. These are probably homologs, not this organism's own genes.

reaction | equation | compartment | EC | gene rule | PMID
4,4'-Diapophytoene:Fad Oxidoreductase | FADH2 + 4,4'-Diaponeurosporene => (6E,8E,10E,12E,14E,16E,18E)-2,6,10,15,19,23-hexamethyltetracosa-2,6,8,10,12,14,16,18,22-nonaene + FAD | cytosol | 1.3.8.2 | sau:SA2348 | -
4,4'-Diapophytoene:Fad Oxidoreductase | (6E,8E,10E,12E,14E,16E,18E)-2,6,10,15,19,23-hexamethyltetracosa-2,6,8,10,12,14,16,18,22-nonaene + FADH2 => FAD + (6E,8E,10E,12E,14E,18E)-2,6,10,15,19,23-hexamethyltetracosa-2,6,8,10,12,14,18,22-octaene | cytosol | 1.3.8.2 | sau:SA2348 | -
4,4'-Diapophytoene:Fad Oxidoreductase | (6E,8E,10E,12E,14E,18E)-2,6,10,15,19,23-hexamethyltetracosa-2,6,8,10,12,14,18,22-octaene + FADH2 => Dehydrosqualene + FAD | cytosol | 1.3.8.2 | sau:SA2348 | -

Subsystem: staphyloxanthin biosynthesis